Biotin metabolism in Staphylococcus aureus M0953
Subsystem of AGORA2 Staphylococcus aureus M0953, a genome-scale metabolic model of Staphylococcus aureus M0953, version 2.01. It holds 4 reactions and 5 genes.

1. 8-amino-7-oxononanoate synthase, EC 2.3.1.47
   L-alanine + proton + Pimeloyl-CoA ⇌ 8-Amino-7-oxononanoate + Carbon dioxide + Coenzyme A  (cytosol)
   MetaNetX MNXR733

2. adenosylmethionine-8-amino-7-oxononanoate transaminase, EC 2.6.1.62
   8-Amino-7-oxononanoate + S-Adenosyl-L-methionine ⇌ S-Adenosyl-4-methylthio-2-oxobutanoate + 7,8-Diaminononanoate  (cytosol)
   Genes: 1158704.3.1907.peg
   MetaNetX MNXR700

3. biotin-carboxyl-carrier-protein:carbon-dioxide ligase (ADP-forming)
   Holocarboxylase (biotin covalent bound to Lys residue of apoC) + ATP + Bicarbonate → ADP + Carboxybiotin-carboxyl-carrier protein + proton + hydrogenphosphate  (cytosol)
   Genes: U3U_RS08875 and U3U_RS09225 and unknown gene and U3U_RS09220

4. Biotin synthase, EC 2.8.1.6
   S-Adenosyl-L-methionine + Dethiobiotin + Sulfur → Biotin + 5-Deoxyadenosine + proton + L-methionine  (cytosol)
   Genes: 1158704.3.1906.peg
   MetaNetX MNXR81823